One subsystem of CP060288 (sDiegoMart/coralme), a genome-scale metabolic model of an organism or community that the file does not name: 3 reactions and 2 genes.
The model file names no subsystems; reactions are grouped by the subsystem or pathway that their identifiers have in BiGG, VMH, KEGG or MetaCyc, so a group may be only a fragment of its pathway.

1. S-adenosyl-L-methionine:2-nonaprenyl-3-methyl-5-hydroxy-6-methoxy-, EC 2.1.1.222, 2.1.1.64
   S-Adenosyl-L-methionine + 3-Demethylubiquinol-9 <=> H+ + S-Adenosyl-L-homocysteine + Ubiquinol-9  (cytosol)
   Genes: G_PA14_23220

2. 2-octaprenyl-6-hydroxyphenol methylase, EC 2.1.1.222, 2.1.1.64
   S-Adenosyl-L-methionine + 2-Octaprenyl-6-hydroxyphenol <=> H+ + S-Adenosyl-L-homocysteine + 2-Octaprenyl-6-methoxyphenol  (cytosol)
   Genes: G_PA14_23220

3. solanesyl-diphosphate:4-hydroxybenzoate nonaprenyltransferase, EC 2.5.1.39
   4-Hydroxybenzoate + Solanesyl diphosphate => Diphosphate + Nonaprenyl-4-hydroxybenzoate  (cytosol)
   Genes: G_PA14_70730

Subsystem: Ubiquinone and other terpenoid-quinone biosynthesis